AGORA2 Ruminococcus torques ATCC 27756: Tryptophan metabolism
Organism: Ruminococcus torques ATCC 27756
9 reactions and 12 genes.

reaction | equation | compartment | EC | gene rule | PMID
anthranilate synthase | chorismate + L-glutamine -> anthranilate + L-glutamate + H+ + Pyruvate | cytosol | 4.1.3.27 | 411460.6.469_1.peg or 411460.6.470_2.peg | -
anthranilate phosphoribosyltransferase | anthranilate + 5-Phospho-alpha-D-ribose 1-diphosphate -> Diphosphate + N-(5-Phospho-D-ribosyl)anthranilate | cytosol | 2.4.2.18 | 411460.6.471_5.peg | -
phosphoribosylanthranilate isomerase | N-(5-Phospho-D-ribosyl)anthranilate <-> 1-(2-Carboxyphenylamino)-1-deoxy-D-ribulose 5-phosphate | cytosol | 5.3.1.24 | 411460.6.473_6.peg | -
indole-3-glycerol-phosphate synthase | 1-(2-Carboxyphenylamino)-1-deoxy-D-ribulose 5-phosphate + H+ -> C-(3-Indolyl)-glycerol 3-phosphate + CO2 + H2O | cytosol | 4.1.1.48 | 411460.6.472_9.peg | -
tryptophan synthase (indoleglycerol phosphate) | C-(3-Indolyl)-glycerol 3-phosphate + L-serine -> Glyceraldehyde 3-phosphate + H2O + L-tryptophan | cytosol | 4.2.1.20 | 411460.6.474_11.peg or 411460.6.475_10.peg | -
tryptophan transaminase | 2-Oxoglutarate + L-tryptophan <-> L-glutamate + Indolepyruvate | cytosol | 2.6.1.27 | 411460.6.peg.792 | -
tryptophan synthase (indoleglycerol phosphate) | C-(3-Indolyl)-glycerol 3-phosphate -> Glyceraldehyde 3-phosphate + Indole | cytosol | 4.1.2.8, 4.2.1.20 | 411460.6.peg.474 and 411460.6.peg.475 | -
tryptophan synthase (indole) | Indole + L-serine -> H2O + L-tryptophan | cytosol | 4.2.1.122, 4.2.1.20 | 411460.6.peg.474 and 411460.6.peg.475 | -
anthranilate synthase 2 | chorismate + Ammonium -> anthranilate + H2O + H+ + Pyruvate | cytosol | 4.1.3.27 | 411460.6.peg.469 and 411460.6.peg.470 | -